# Cardiolipin Biosynthesis CL(i-12:0/13:0/a-13:0/i-13:0) (SMP0228071)

Organism: Homo sapiens
Category: Metabolite Pathway / Metabolic

## Description
Cardiolipin (CL) is an important component of the inner mitochondrial membrane where it constitutes about 20% of the total lipid composition. It is essential for the optimal function of numerous enzymes that are involved in mitochondrial energy metabolism (Wikipedia). Cardiolipin biosynthesis occurs mainly in the mitochondria, but there also exists an alternative synthesis route for CDP-diacylglycerol that takes place in the endoplasmic reticulum. This second route may supplement this pathway. All membrane-localized enzymes are coloured dark green in the image. First, dihydroxyacetone phosphate (or glycerone phosphate) from glycolysis is used by the cytosolic enzyme glycerol-3-phosphate dehydrogenase [NAD(+)] to synthesize sn-glycerol 3-phosphate. Second, the mitochondrial outer membrane enzyme glycerol-3-phosphate acyltransferase esterifies an acyl-group to the sn-1 position of sn-glycerol 3-phosphate to form 1-acyl-sn-glycerol 3-phosphate (lysophosphatidic acid or LPA). Third, the enzyme 1-acyl-sn-glycerol-3-phosphate acyltransferase converts LPA into phosphatidic acid (PA or 1,2-diacyl-sn-glycerol 3-phosphate) by esterifying an acyl-group to the sn-2 position of the glycerol backbone. PA is then transferred to the inner mitochondrial membrane to continue cardiolipin synthesis. Fourth, magnesium-dependent phosphatidate cytidylyltransferase catalyzes the conversion of PA into CDP-diacylglycerol. Fifth, CDP-diacylglycerol--glycerol-3-phosphate 3-phosphatidyltransferase synthesizes phosphatidylglycerophosphate (PGP). Sixth, phosphatidylglycerophosphatase and protein-tyrosine phosphatase dephosphorylates PGP to form phosphatidylglycerol (PG). Last, cardiolipin synthase catalyzes the synthesis of cardiolipin by transferring a phosphatidyl group from a second CDP-diacylglycerol to PG. It requires a divalent metal cation cofactor.

## Reactions among these elements
1. Dihydroxyacetone phosphate + NADH => Glycerol 3-phosphate + NAD; catalyst: Glycerol-3-phosphate dehydrogenase [NAD(+)], cytoplasmic (GPD1)
2. Isododecanoyl-CoA + Glycerol 3-phosphate => Coenzyme A + LysoPA(i-12:0/0:0); catalyst: Glycerol-3-phosphate acyltransferase (GPAM)

## Proteins
Glycerol-3-phosphate dehydrogenase [NAD(+)], cytoplasmic (GPD1, P21695); 1-Acyl-sn-glycerol-3-phosphate acyltransferase epsilon (AGPAT5, Q9NUQ2); Phosphatidate cytidylyltransferase 2 (CDS2, O95674); CDP-diacylglycerol--glycerol-3-phosphate 3-phosphatidyltransferase, mitochondrial (PGS1, Q32NB8); Phosphatidylglycerophosphatase and protein-tyrosine phosphatase 1 (PTPMT1, Q8WUK0); Cardiolipin synthase (CRLS1, Q9UJA2); Glycerol-3-phosphate acyltransferase

## Genes in the diagram
GPAM

## Metabolites
CDP-DG(a-13:0/i-13:0); Coenzyme A; Cytidine monophosphate; Cytidine triphosphate; Dihydroxyacetone phosphate; Glycerol 3-phosphate; Hydrogen Ion; Isododecanoyl-CoA; LysoPA(i-12:0/0:0); NAD; NADH; PG(16:0/16:0); Phosphate; Pyrophosphate; Tridecanoyl-CoA; Water

## References
PMID 16678169, PMID 21173190, PMID 22409430, PMID 18238778, PMID 24549054, PMID 7772607, PMID 14702039, PMID 17974005